Nucleotide metabolism - Kaistella jeonii
KEGG pathway cjg01232
Organism: Kaistella jeonii (Prokaryotes > Bacteria > Bacteroidota > Kaistella)
The steps and any description are KEGG's general ones. This genome's genes are matched to them by orthology.
Class: Pathway map

Deoxyribonucleotide biosynthesis, ADP/GDP/CDP/UDP => dATP/dGTP/dCTP/dUTP (module M00053, complete in this genome)
(1) ADP => dADP. dADP + Thioredoxin disulfide + H2O <=> Thioredoxin + ADP (R02017, EC 1.17.4.1). Catalysed by ribonucleoside-diphosphate reductase alpha chain: nrdE (NCTC13459_00975), nrdE2 (NCTC13459_02842); ribonucleoside-diphosphate reductase beta chain: nrdB (NCTC13459_02839).
(2) dADP <=> dATP. ATP + dADP <=> ADP + dATP (R01137, EC 2.7.4.6). Catalysed by nucleoside-diphosphate kinase: ndk (NCTC13459_00623).
(3) New starting compound: GDP => dGDP. dGDP + Thioredoxin disulfide + H2O <=> GDP + Thioredoxin (R02019, EC 1.17.4.1). Catalysed by ribonucleoside-diphosphate reductase alpha chain: nrdE, nrdE2; ribonucleoside-diphosphate reductase beta chain: nrdB.
(4) dGDP <=> dGTP. ATP + dGDP <=> ADP + dGTP (R01857, EC 2.7.4.6). Catalysed by nucleoside-diphosphate kinase: ndk.
(5) New starting compound: CDP => dCDP. dCDP + Thioredoxin disulfide + H2O <=> Thioredoxin + CDP (R02024, EC 1.17.4.1). Catalysed by ribonucleoside-diphosphate reductase alpha chain: nrdE, nrdE2; ribonucleoside-diphosphate reductase beta chain: nrdB.
(6) dCDP <=> dCTP. ATP + dCDP <=> ADP + dCTP (R02326, EC 2.7.4.6). Catalysed by nucleoside-diphosphate kinase: ndk.
(7) New starting compound: UDP <=> dUDP. dUDP + Thioredoxin disulfide + H2O <=> Thioredoxin + UDP (R02018, EC 1.17.4.1). Catalysed by ribonucleoside-diphosphate reductase alpha chain: nrdE, nrdE2; ribonucleoside-diphosphate reductase beta chain: nrdB.
(8) dUDP <=> dUTP. ATP + dUDP <=> ADP + dUTP (R02331, EC 2.7.4.6). Catalysed by nucleoside-diphosphate kinase: ndk.

Guanine ribonucleotide biosynthesis, IMP => GDP,GTP (module M00050, complete in this genome)
(1) IMP => Xanthosine 5'-phosphate. IMP + NAD+ + H2O <=> Xanthosine 5'-phosphate + NADH + H+ (R01130, EC 1.1.1.205). Catalysed by IMP dehydrogenase: guaB (NCTC13459_01545).
(2) Xanthosine 5'-phosphate => GMP. ATP + Xanthosine 5'-phosphate + Ammonia <=> AMP + Diphosphate + GMP (R01230, EC 6.3.5.2). Catalysed by GMP synthase (glutamine-hydrolysing): guaA (NCTC13459_00025). Alternatively: ATP + Xanthosine 5'-phosphate + L-Glutamine + H2O <=> AMP + Diphosphate + GMP + L-Glutamate (R01231, EC 6.3.5.2). Catalysed by GMP synthase (glutamine-hydrolysing): guaA.
(3) GMP <=> GDP. ATP + GMP <=> ADP + GDP (R00332, EC 2.7.4.8). Catalysed by guanylate kinase: gmk (NCTC13459_02636).
(4) GDP <=> GTP. ATP + GDP <=> ADP + GTP (R00330, EC 2.7.4.6). Catalysed by nucleoside-diphosphate kinase: ndk.

Pyrimidine ribonucleotide biosynthesis, UMP => UDP/UTP,CDP/CTP (module M00052, complete in this genome)
(1) UMP <=> UDP. ATP + UMP <=> ADP + UDP (R00158, EC 2.7.4.22). Catalysed by uridylate kinase: pyrH (NCTC13459_00699).
(2) UDP <=> UTP. ATP + UDP <=> ADP + UTP (R00156, EC 2.7.4.6). Catalysed by nucleoside-diphosphate kinase: ndk.
(3) UTP => CTP. ATP + UTP + Ammonia <=> ADP + Orthophosphate + CTP (R00571, EC 6.3.4.2). Catalysed by CTP synthase: pyrG (NCTC13459_02459). Alternatively: ATP + UTP + L-Glutamine + H2O <=> ADP + Orthophosphate + CTP + L-Glutamate (R00573, EC 6.3.4.2). Catalysed by CTP synthase: pyrG.
(4) CTP <=> CDP. ATP + CDP <=> ADP + CTP (R00570, EC 2.7.4.6). Catalysed by nucleoside-diphosphate kinase: ndk.

Adenine ribonucleotide biosynthesis, IMP => ADP,ATP (module M00049, complete in this genome)
(1) IMP => N6-(1,2-Dicarboxyethyl)-AMP. GTP + IMP + L-Aspartate <=> GDP + Orthophosphate + N6-(1,2-Dicarboxyethyl)-AMP (R01135, EC 6.3.4.4). Catalysed by adenylosuccinate synthase: purA (NCTC13459_00126).
(2) N6-(1,2-Dicarboxyethyl)-AMP => AMP. N6-(1,2-Dicarboxyethyl)-AMP <=> Fumarate + AMP (R01083, EC 4.3.2.2). Catalysed by adenylosuccinate lyase: purB (NCTC13459_00163).
(3) AMP <=> ADP. ATP + AMP <=> 2 ADP (R00127, EC 2.7.4.3). Catalysed by adenylate kinase: adk (NCTC13459_00124).
(4) ADP <=> ATP. ATP + NDP <=> ADP + Nucleoside triphosphate (R00331, EC 2.7.4.6). Catalysed by nucleoside-diphosphate kinase: ndk.

Pyrimidine deoxyribonucleotide biosynthesis, UDP => dTTP (module M00938, partly present)
(1) UDP <=> dUDP. Reaction R02018 (nrdE, nrdE2, nrdB), as in step 7 of module M00053.
(2) dUDP <=> dUTP. Reaction R02331 (ndk), as in step 8 of module M00053.
(3) dUTP => dUMP. dUTP + H2O <=> dUMP + Diphosphate (R02100, EC 3.6.1.23). Catalysed by dUTP diphosphatase: dut (NCTC13459_02415).
(4) dUMP => dTMP. dUMP + 5,10-Methylenetetrahydrofolate <=> Dihydrofolate + dTMP (R02101, EC 2.1.1.45). Catalysed by thymidylate synthase: thyA (NCTC13459_01293).
(5) dTMP => dTDP. Reaction R02094. No gene is listed for this step.
(6) dTDP <=> dTTP. ATP + dTDP <=> ADP + dTTP (R02093, EC 2.7.4.6). Catalysed by nucleoside-diphosphate kinase: ndk.

Guanine ribonucleotide degradation, GMP => Urate (module M00959, partly present)
(1) GMP => Guanosine. GMP + H2O <=> Guanosine + Orthophosphate (R01227, EC 3.1.3.5). Catalysed by 5'-nucleotidase: yfkN_2 (NCTC13459_02909); 5'/3'-nucleotidase: surE (NCTC13459_02070).
(2) Guanosine <=> Guanine. Guanosine + Orthophosphate <=> Guanine + alpha-D-Ribose 1-phosphate (R02147, EC 2.4.2.1). Catalysed by purine-nucleoside phosphorylase: punA (NCTC13459_01520); purine-nucleoside phosphorylase: deoD (NCTC13459_02407).
(3) Guanine => Xanthine. Reaction R01676. No gene is listed for this step.
(4) Xanthine => Urate. Reaction R02103 or R02107. No gene is listed for this step.

Further reactions
IMP => Inosine. IMP + H2O <=> Inosine + Orthophosphate (R01126, EC 3.1.3.5). Catalysed by 5'-nucleotidase: yfkN_2; 5'/3'-nucleotidase: surE.
AMP => Adenosine. AMP + H2O <=> Adenosine + Orthophosphate (R00183, EC 3.1.3.5). Catalysed by 5'-nucleotidase: yfkN_2; 5'/3'-nucleotidase: surE.
Inosine <=> Hypoxanthine. Inosine + Orthophosphate <=> Hypoxanthine + alpha-D-Ribose 1-phosphate (R01863, EC 2.4.2.1). Catalysed by purine-nucleoside phosphorylase: punA; purine-nucleoside phosphorylase: deoD.
Adenine <=> AMP. AMP + Diphosphate <=> Adenine + 5-Phospho-alpha-D-ribose 1-diphosphate (R00190, EC 2.4.2.7). Catalysed by adenine phosphoribosyltransferase: apt (NCTC13459_01902).
Adenine => Hypoxanthine. Adenine + H2O <=> Hypoxanthine + Ammonia (R01244, EC 3.5.4.2). Catalysed by adenine deaminase: NCTC13459_00685.
Hypoxanthine => IMP. IMP + Diphosphate <=> Hypoxanthine + 5-Phospho-alpha-D-ribose 1-diphosphate (R01132, EC 2.4.2.8). Catalysed by hypoxanthine phosphoribosyltransferase: hpt (NCTC13459_00125).
GMP => IMP. IMP + Ammonia + NADP+ <=> GMP + NADPH + H+ (R01134, EC 1.7.1.7). Catalysed by GMP reductase: guaC (NCTC13459_02069).
dGTP => Deoxyguanosine. dGTP + H2O <=> Deoxyguanosine + Triphosphate (R01856, EC 3.1.5.1). Catalysed by dGTPase: dgt (NCTC13459_00397).
dGMP => Deoxyguanosine. dGMP + H2O <=> Deoxyguanosine + Orthophosphate (R01968, EC 3.1.3.5). Catalysed by 5'-nucleotidase: yfkN_2; 5'/3'-nucleotidase: surE.
Deoxyguanosine <=> Guanine. Deoxyguanosine + Orthophosphate <=> Guanine + 2-Deoxy-D-ribose 1-phosphate (R01969, EC 2.4.2.1). Catalysed by purine-nucleoside phosphorylase: punA; purine-nucleoside phosphorylase: deoD.
Guanine => GMP. GMP + Diphosphate <=> Guanine + 5-Phospho-alpha-D-ribose 1-diphosphate (R01229, EC 2.4.2.8). Catalysed by hypoxanthine phosphoribosyltransferase: hpt.
dGMP <=> dGDP. ATP + dGMP <=> ADP + dGDP (R02090, EC 2.7.4.8). Catalysed by guanylate kinase: gmk.
Uracil => UMP. UMP + Diphosphate <=> Uracil + 5-Phospho-alpha-D-ribose 1-diphosphate (R00966, EC 2.4.2.9). Catalysed by uracil phosphoribosyltransferase: upp (NCTC13459_01180).
UMP => Uridine. UMP + H2O <=> Uridine + Orthophosphate (R00963, EC 3.1.3.5). Catalysed by 5'-nucleotidase: yfkN_2; 5'/3'-nucleotidase: surE.
Uridine => UMP. ATP + Uridine <=> ADP + UMP (R00964, EC 2.7.1.48). Catalysed by uridine kinase: udk (NCTC13459_00364).
Uridine => UMP. GTP + Uridine <=> GDP + UMP (R00968, EC 2.7.1.48). Catalysed by uridine kinase: udk.
Uridine <=> Uracil. Uridine + Orthophosphate <=> Uracil + alpha-D-Ribose 1-phosphate (R01876, EC 2.4.2.3). Catalysed by uridine phosphorylase: udp (NCTC13459_01889).
CMP => Cytidine. CMP + H2O <=> Cytidine + Orthophosphate (R00511, EC 3.1.3.5). Catalysed by 5'-nucleotidase: yfkN_2; 5'/3'-nucleotidase: surE.
Cytidine => CMP. ATP + Cytidine <=> ADP + CMP (R00513, EC 2.7.1.48). Catalysed by uridine kinase: udk.
CMP <=> CDP. ATP + CMP <=> ADP + CDP (R00512, EC 2.7.4.25). Catalysed by CMP/dCMP kinase: cmk (NCTC13459_00701).
Cytidine => CMP. GTP + Cytidine <=> GDP + CMP (R00517, EC 2.7.1.48). Catalysed by uridine kinase: udk.
Cytidine => Uridine. Cytidine + H2O <=> Uridine + Ammonia (R01878, EC 3.5.4.5). Catalysed by cytidine deaminase: cdd (NCTC13459_01356).
dCMP => dUMP. dCMP + H2O <=> dUMP + Ammonia (R01663, EC 3.5.4.12). Catalysed by dCMP deaminase: NCTC13459_02348.
dUMP => Deoxyuridine. dUMP + H2O <=> Deoxyuridine + Orthophosphate (R02102, EC 3.1.3.5). Catalysed by 5'-nucleotidase: yfkN_2; 5'/3'-nucleotidase: surE.
Deoxyuridine => dUMP. ATP + Deoxyuridine <=> ADP + dUMP (R02099, EC 2.7.1.21). Catalysed by thymidine kinase: tdk (NCTC13459_02060).
dCMP => Deoxycytidine. dCMP + H2O <=> Deoxycytidine + Orthophosphate (R01664, EC 3.1.3.5). Catalysed by 5'-nucleotidase: yfkN_2; 5'/3'-nucleotidase: surE.
Deoxycytidine => dCMP. ATP + Deoxycytidine <=> ADP + dCMP (R01666, EC 2.7.1.74). Catalysed by deoxyadenosine/deoxycytidine kinase: dck (NCTC13459_00907).
dCMP <=> dCDP. ATP + dCMP <=> ADP + dCDP (R01665, EC 2.7.4.25). Catalysed by CMP/dCMP kinase: cmk.
Deoxycytidine => Deoxyuridine. Deoxycytidine + H2O <=> Deoxyuridine + Ammonia (R02485, EC 3.5.4.5). Catalysed by cytidine deaminase: cdd.
dTMP => Thymidine. dTMP + H2O <=> Thymidine + Orthophosphate (R01569, EC 3.1.3.5). Catalysed by 5'-nucleotidase: yfkN_2; 5'/3'-nucleotidase: surE.
Thymidine => dTMP. ATP + Thymidine <=> ADP + dTMP (R01567, EC 2.7.1.21). Catalysed by thymidine kinase: tdk.
dTTP => dTMP. dTTP + H2O <=> dTMP + Diphosphate (R11323, EC 3.6.1.-). Catalysed by nucleoside triphosphate pyrophosphatase: maf (NCTC13459_02043).
Adenosine <=> Adenine. Adenosine + Orthophosphate <=> Adenine + alpha-D-Ribose 1-phosphate (R01561, EC 2.4.2.1). Catalysed by purine-nucleoside phosphorylase: punA; purine-nucleoside phosphorylase: deoD.
Xanthine => Xanthosine 5'-phosphate. Xanthosine 5'-phosphate + Diphosphate <=> Xanthine + 5-Phospho-alpha-D-ribose 1-diphosphate (R02142, EC 2.4.2.8). Catalysed by hypoxanthine phosphoribosyltransferase: hpt.
Xanthosine 5'-phosphate => Xanthosine. Xanthosine 5'-phosphate + H2O <=> Xanthosine + Orthophosphate (R02719, EC 3.1.3.5). Catalysed by 5'-nucleotidase: yfkN_2; 5'/3'-nucleotidase: surE.
Xanthosine <=> Xanthine. Xanthosine + Orthophosphate <=> Xanthine + alpha-D-Ribose 1-phosphate (R02297, EC 2.4.2.1). Catalysed by purine-nucleoside phosphorylase: punA; purine-nucleoside phosphorylase: deoD.
UTP => UMP. UTP + H2O <=> UMP + Diphosphate (R00662, EC 3.6.1.-). Catalysed by nucleoside triphosphate pyrophosphatase: maf.
CTP => CMP. CTP + H2O <=> CMP + Diphosphate (R00515, EC 3.6.1.-). Catalysed by nucleoside triphosphate pyrophosphatase: maf.
XTP => Xanthosine 5'-phosphate. XTP + H2O <=> Xanthosine 5'-phosphate + Diphosphate (R02720, EC 3.6.1.66). Catalysed by XTP/dITP diphosphohydrolase: NCTC13459_00944.
dIDP <=> dITP. ATP + dIDP <=> ADP + dITP (R03530, EC 2.7.4.6). Catalysed by nucleoside-diphosphate kinase: ndk.
dITP => 2'-Deoxyinosine 5'-phosphate. dITP + H2O <=> 2'-Deoxyinosine 5'-phosphate + Diphosphate (R03531, EC 3.6.1.66). Catalysed by XTP/dITP diphosphohydrolase: NCTC13459_00944.
2'-Deoxyinosine 5'-phosphate => Deoxyinosine. 2'-Deoxyinosine 5'-phosphate + H2O <=> Deoxyinosine + Orthophosphate (R12958, EC 3.1.3.5). Catalysed by 5'-nucleotidase: yfkN_2; 5'/3'-nucleotidase: surE.
Deoxyinosine <=> Hypoxanthine. Deoxyinosine + Orthophosphate <=> Hypoxanthine + 2-Deoxy-D-ribose 1-phosphate (R02748, EC 2.4.2.1). Catalysed by purine-nucleoside phosphorylase: punA; purine-nucleoside phosphorylase: deoD.
IDP <=> ITP. ATP + IDP <=> ADP + ITP (R00722, EC 2.7.4.6). Catalysed by nucleoside-diphosphate kinase: ndk.
dAMP <=> dADP. ATP + dAMP <=> ADP + dADP (R01547, EC 2.7.4.3). Catalysed by adenylate kinase: adk.
dAMP => Deoxyadenosine. dAMP + H2O <=> Deoxyadenosine + Orthophosphate (R02088, EC 3.1.3.5). Catalysed by 5'-nucleotidase: yfkN_2; 5'/3'-nucleotidase: surE.
Deoxyadenosine => dAMP. ATP + Deoxyadenosine <=> ADP + dAMP (R02089, EC 2.7.1.76). Catalysed by deoxyadenosine/deoxycytidine kinase: dck.
Deoxyadenosine <=> Adenine. Deoxyadenosine + Orthophosphate <=> Adenine + 2-Deoxy-D-ribose 1-phosphate (R02557, EC 2.4.2.1). Catalysed by purine-nucleoside phosphorylase: punA; purine-nucleoside phosphorylase: deoD.

Modules complete in this genome
Adenine ribonucleotide biosynthesis, IMP => ADP,ATP (M00049)
Guanine ribonucleotide biosynthesis, IMP => GDP,GTP (M00050)
Pyrimidine ribonucleotide biosynthesis, UMP => UDP/UTP,CDP/CTP (M00052)
Deoxyribonucleotide biosynthesis, ADP/GDP/CDP/UDP => dATP/dGTP/dCTP/dUTP (M00053)
